Anaplerotic Reactions in an organism or community that the file does not name
Subsystem of SRR9206394.asm1 (Gibbons-Lab/2021_microbiome_course_data), a genome-scale metabolic model of an organism or community that the file does not name. It holds 4 reactions and 4 genes.
The model file names no subsystems; reactions are grouped by the subsystem or pathway that their identifiers have in BiGG, VMH, KEGG or MetaCyc, so a group may be only a fragment of its pathway.

reaction | equation | compartment | EC | gene rule | PMID
ME1: Malic enzyme (NAD) | L-Malate + Nicotinamide adenine dinucleotide => CO2 + Nicotinamide adenine dinucleotide - reduced + Pyruvate | cytosol | 1.1.1.38, 1.1.1.39 | k141_85_157 | -
ME2: Malic enzyme (NADP) | L-Malate + Nicotinamide adenine dinucleotide phosphate => CO2 + Nicotinamide adenine dinucleotide phosphate - reduced + Pyruvate | cytosol | 1.1.1.40 | k141_85_157 | -
PPA: Inorganic diphosphatase | H2O + Diphosphate => H+ + 2 Phosphate | cytosol | 3.6.1.1 | k141_100_210 or k141_66_167 | -
PPCK: Phosphoenolpyruvate carboxykinase | ATP + Oxaloacetate => ADP + CO2 + Phosphoenolpyruvate | cytosol | 4.1.1.49 | k141_87_31 | -

Genes: k141_85_157, k141_100_210, k141_66_167, k141_87_31